Cardiolipin Biosynthesis CL(i-12:0/23:0/i-24:0/i-24:0) (SMP0288145)

Organism: Homo sapiens
Category: Metabolite Pathway / Metabolic

Summary:
Cardiolipin (CL) is an important component of the inner mitochondrial membrane where it constitutes about 20% of the total lipid composition. It is essential for the optimal function of numerous enzymes that are involved in mitochondrial energy metabolism (Wikipedia). Cardiolipin biosynthesis occurs mainly in the mitochondria, but there also exists an alternative synthesis route for CDP-diacylglycerol that takes place in the endoplasmic reticulum. This second route may supplement this pathway. All membrane-localized enzymes are coloured dark green in the image. First, dihydroxyacetone phosphate (or glycerone phosphate) from glycolysis is used by the cytosolic enzyme glycerol-3-phosphate dehydrogenase [NAD(+)] to synthesize sn-glycerol 3-phosphate. Second, the mitochondrial outer membrane enzyme glycerol-3-phosphate acyltransferase esterifies an acyl-group to the sn-1 position of sn-glycerol 3-phosphate to form 1-acyl-sn-glycerol 3-phosphate (lysophosphatidic acid or LPA). Third, the enzyme 1-acyl-sn-glycerol-3-phosphate acyltransferase converts LPA into phosphatidic acid (PA or 1,2-diacyl-sn-glycerol 3-phosphate) by esterifying an acyl-group to the sn-2 position of the glycerol backbone. PA is then transferred to the inner mitochondrial membrane to continue cardiolipin synthesis. Fourth, magnesium-dependent phosphatidate cytidylyltransferase catalyzes the conversion of PA into CDP-diacylglycerol. Fifth, CDP-diacylglycerol--glycerol-3-phosphate 3-phosphatidyltransferase synthesizes phosphatidylglycerophosphate (PGP). Sixth, phosphatidylglycerophosphatase and protein-tyrosine phosphatase dephosphorylates PGP to form phosphatidylglycerol (PG). Last, cardiolipin synthase catalyzes the synthesis of cardiolipin by transferring a phosphatidyl group from a second CDP-diacylglycerol to PG. It requires a divalent metal cation cofactor.

References:
PMID 16678169, PMID 21173190, PMID 22409430, PMID 16460752, PMID 24549054, PMID 7772607, PMID 14702039, PMID 17974005